KEGG-1 (Salb-GEM): Ubiquinone and other terpenoid-quinone biosynthesis
Organism: Streptomyces albus J1074
17 reactions and 21 genes.

reaction | equation | compartment | EC | gene rule | PMID
R00734: L-tyrosine:2-oxoglutarate aminotransferase | 2-Oxoglutarate + L-Tyrosine ⇌ L-Glutamate + 3-(4-Hydroxyphenyl)pyruvate | system | 2.6.1.1, 2.6.1.5, 2.6.1.9, 2.6.1.57 | WP_003948665.1 or WP_003949442.1 or WP_015508032.1 or WP_015508069.1 | -
R02521: 4-Hydroxyphenylpyruvate:oxygen oxidoreductase (hydroxylating,decarboxylating) | Oxygen + 3-(4-Hydroxyphenyl)pyruvate ⇌ CO2 + Homogentisate | system | 1.13.11.27 | WP_003950547.1 | -
R04030: O-Succinylbenzoate:CoA ligase (AMP-forming) | ATP + CoA + 2-Succinylbenzoate ⇌ Diphosphate + AMP + 2-Succinylbenzoyl-CoA | system | 6.2.1.26 | WP_015507662.1 or WP_041826607.1 | -
R05455: rxn03755 | 2-Succinylbenzoyl-CoA → CoA + Spirodilactone | system | - | - | -
R04990 | S-Adenosyl-L-methionine + 2-Octaprenyl-6-methoxy-1,4-benzoquinone ⇌ S-Adenosyl-L-homocysteine + 2-Octaprenyl-3-methyl-6-methoxy-1,4-benzoquinone | system | 2.1.1.201 | WP_003948741.1 | -
R04993: S-adenosyl-L-methione:demethylmenaquinone methyltransferase | S-Adenosyl-L-methionine + 2-Demethylmenaquinone ⇌ S-Adenosyl-L-homocysteine + Menaquinone | system | 2.1.1.163 | WP_003948741.1 | -
R06859: rxn04674 | S-Adenosyl-L-methionine + 2-Phytyl-1,4-naphthoquinone ⇌ S-Adenosyl-L-homocysteine + Phylloquinone | system | 2.1.1.163 | WP_003948741.1 | -
R03816: NADH:phylloquinone oxidoreductase | NADH + H+ + Phylloquinone ⇌ NAD+ + Phylloquinol | system | 1.6.5.2 | WP_003948697.1 or WP_015506809.1 | -
R02964: NADH:menaquinone oxidoreductase | NADH + H+ + Menaquinone ⇌ NAD+ + Menaquinol | system | 1.6.5.2 | WP_003948697.1 or WP_015506809.1 | -
R05615: all-trans-octaprenyl-diphosphate:4-hydroxybenzoate 3-octaprenyltransferase | 4-Hydroxybenzoate + all-trans-Octaprenyl diphosphate ⇌ Diphosphate + 3-Octaprenyl-4-hydroxybenzoate | system | 2.5.1.39 | WP_003948800.1 or WP_015506786.1 | -
R04986: 3-octaprenyl-4-hydroxybenzoate carboxy-lyase | 3-Octaprenyl-4-hydroxybenzoate ⇌ CO2 + 2-Octaprenylphenol | system | 4.1.1.98 | WP_008415781.1 or WP_003948799.1 | -
R10666: chorismate hydro-lyase (3-[(1-carboxyvinyl)oxy]benzoate-forming) | Chorismate ⇌ H2O + 3-[(1-Carboxyvinyl)oxy]benzoate | system | 4.2.1.151 | WP_003948779.1 | -
R10667: S-adenosyl-L-methionine:3-[(1-carboxyvinyl)-oxy]benzoate adenosyltransferase (bicarbonate-hydrolysing, 6-amino-6-deoxyfutalosine-forming) | H2O + S-Adenosyl-L-methionine + 3-[(1-Carboxyvinyl)oxy]benzoate ⇌ L-Methionine + HCO3- + 6-Amino-6-deoxyfutalosine | system | 2.5.1.120 | WP_003948796.1 | -
R08588: dehypoxanthine futalosine:S-adenosyl-L-methionine oxidoreductase (cyclizing) | S-Adenosyl-L-methionine + Dehypoxanthine futalosine ⇌ L-Methionine + 5'-Deoxyadenosine + Cyclic dehypoxanthine futalosine | system | 1.21.98.1 | WP_003948743.1 | -
R08589 | Cyclic dehypoxanthine futalosine ⇌ 1,4-Dihydroxy-6-naphthoate | system | 1.14.-.- | WP_003950022.1 | -
R10695: 6-amino-6-deoxyfutalosine deaminase | H2O + 6-Amino-6-deoxyfutalosine ⇌ Ammonia + Futalosine | system | 3.5.4.40 | WP_018469803.1 or WP_015507716.1 | -
R08587: futalosine ribohydrolase | H2O + Futalosine ⇌ Hypoxanthine + Dehypoxanthine futalosine | system | 3.2.2.26 | WP_015507349.1 | -

Genes: WP_003948665.1, WP_003949442.1, WP_015508032.1, WP_015508069.1, WP_003950547.1, WP_003948697.1, WP_015506809.1, WP_015507662.1, WP_041826607.1, WP_008415781.1, WP_003948799.1, WP_003948741.1, WP_003948800.1, WP_015506786.1, WP_015507349.1, WP_003948743.1, WP_003948779.1, WP_003948796.1, WP_018469803.1, WP_015507716.1, WP_003950022.1